One subsystem of Hyphomicrobium-nitrativorans (paromita98/RECONSTRUCTION-OF-GENOME-SCALE-METABOLIC-MODEL), a genome-scale metabolic model of Hyphomicrobium nitrativorans: 20 reactions and 7 genes.

- H2O + L-Cystine <=> Pyruvate + NH3 + Thiocysteine in the cytosol. L-Cystine L-Cysteine-lyase (deaminating) (EC 4.4.1.13, 4.4.1.6, 4.4.1.8), encoded by NC_022997_1_1710627_1709488 or NC_022997_1_2650737_2651879 or NC_022997_1_3012659_3011397 or NC_022997_1_465481_464360.
- H2O + Selenomethionine <=> NH3 + 2-Oxobutyrate + Methaneselenol in the cytosol. Selenomethionine methanethiol-lyase (deaminating) (EC 4.4.1.1, 4.2.1.15), encoded by NC_022997_1_1710627_1709488 or NC_022997_1_3012653_3011394 or NC_022997_1_465466_464360.
- H2O + Selenocystathionine <=> NH3 + 2-Oxobutyrate + Selenocysteine in the cytosol. Selenocystathionine Lysteine-lyase (deaminating) (EC 4.4.1.1, 4.2.1.15), encoded by NC_022997_1_1710627_1709488 or NC_022997_1_3012659_3011397 or NC_022997_1_465481_464360.
- Selenocysteine + O-Acetylhomoserine <=> H+ + Acetate + Selenocystathionine in the cytosol. O-Acetylhomoserine succinate-lyase (adding cysteine) (EC 2.5.1.48), encoded by NC_022997_1_1710627_1709488.
- O-Acetyl-L-homoserine + L-Cysteine <=> H+ + Acetate + Cystathionine in the cytosol. O-Acetyl-L-homoserine succinate-lyase (adding cysteine) (EC 2.5.1.48), encoded by NC_022997_1_1710627_1709488.
- H2O + Cystathionine => NH3 + 2-Oxobutyrate + L-Cysteine in the cytosol. L-cystathionine cysteine-lyase (deaminating; 2-oxobutanoate-forming) (EC 4.4.1.1, 4.2.1.15), encoded by NC_022997_1_1710627_1709488 or NC_022997_1_3012659_3011397 or NC_022997_1_465481_464360.
- H2O + L-Cysteine => Pyruvate + H+ + NH3 + H2S in the cytosol. L-Cysteine hydrogen-sulfide-lyase (deaminating; pyruvate-forming) (EC 4.4.1.13, 4.4.1.6, 4.4.1.8), encoded by NC_022997_1_1710627_1709488 or NC_022997_1_2650737_2651879 or NC_022997_1_3012659_3011397 or NC_022997_1_465481_464360.
- H2S + O-Succinyl-L-homoserine <=> Succinate + Homocysteine in the cytosol. O4-succinyl-L-homoserine:hydrogen sulfide S-(3-amino-3-carboxypropyl)transferase (EC 2.5.1.48), encoded by NC_022997_1_1710627_1709488.
- H+ + Succinate + Cystathionine <=> L-Cysteine + O-Succinyl-L-homoserine in the cytosol. O-Succinyl-L-homoserine succinate-lyase (adding cysteine) (EC 2.5.1.48), encoded by NC_022997_1_1710627_1709488.
- L-Cysteine + O-Succinyl-L-homoserine <=> H+ + Succinate + (2R)-2-azaniumyl-4-{[(2R)-2-azaniumyl-2-carboxylatoethyl]sulfanyl}butanoate in the cytosol. O-Succinyl-L-homoserine succinate-lyase (adding cysteine) (EC 2.5.1.48), encoded by NC_022997_1_1710627_1709488.
- Selenocysteine + O-Succinylhomoserine <=> H+ + Succinate + Selenocystathionine in the cytosol. O4-succinyl-L-homoserine:L-selenocysteine Se-(3-amino-3-carboxypropyl)transferase (EC 2.5.1.48), encoded by NC_022997_1_1710627_1709488.
- H2O + Selenocystathionine => Pyruvate + NH3 + Selenohomocysteine in the cytosol. Selenocystathionine L-homocysteine-lyase (deaminating) (EC 4.4.1.13, 4.4.1.6, 4.4.1.8), encoded by NC_022997_1_2650689_2651870.
- Selenocysteine + O-Phosphorylhomoserine <=> H+ + Phosphate + Selenocystathionine in the cytosol. O-phosphorylhomoserine:selenocysteine Se-(3-amino-3-carboxypropyl)transferase (EC 2.5.1.48), encoded by NC_022997_1_1710627_1709488.
- H2O + (2R)-2-azaniumyl-4-{[(2R)-2-azaniumyl-2-carboxylatoethyl]sulfanyl}butanoate => Pyruvate + NH3 + Homocysteine in the cytosol. L-cystathionine L-homocysteine-lyase (deaminating; pyruvate-forming) (EC 4.4.1.13, 4.4.1.6, 4.4.1.8), encoded by NC_022997_1_2650689_2651870.
- MTTL + O-Succinyl-L-homoserine => H+ + L-Methionine + Succinate in the cytosol. O-succinylhomoserine lyase (methanethiol) (EC 2.5.1.48), encoded by NC_022997_1_1710627_1709488.
- H2O + Cystathionine => Pyruvate + NH3 + Homocysteine in the cytosol. Cystathionine L-homocysteine-lyase (deaminating) (EC 4.4.1.13, 4.4.1.6, 4.4.1.8), encoded by NC_022997_1_2650689_2651870.
- O-Phospho-L-homoserine + Selenocysteine => Phosphate + Selenocystathionine in the cytosol. O-phosphorylhomoserine:selenocysteine Se-(3-amino-3-carboxypropyl)transferase (EC 2.5.1.48), encoded by NC_022997_1_1710627_1709488.
- H+ + H2O + S-Alkyl-L-cysteine => Pyruvate + NH3 + Alkyl thiol in the cytosol. S-Alkyl-L-cysteine alkylthiol-lyase (deaminating) (EC 4.4.1.13, 4.4.1.6, 4.4.1.8), encoded by NC_022997_1_2650689_2651870.
- H+ + H2O + S-Aryl-L-cysteine => Pyruvate + NH3 + RSH in the cytosol. RS-CH2-CH(NH3+)COO- thiol-lyase (deaminating) (EC 4.4.1.13, 4.4.1.6, 4.4.1.8), encoded by NC_022997_1_2650689_2651870.
- H2O + 2-Aminobut-2-enoate => NH3 + 2-Oxobutyrate in the cytosol. 2-Aminobut-2-enoate aminohydrolase (spontaneous) (EC 4.4.1.1, 4.2.1.15), encoded by NC_022997_1_1710627_1709488 or NC_022997_1_3012653_3011394 or NC_022997_1_465466_464360.

Subsystem: homocysteine and cysteine interconversion